# Metabolic pathways - Ctenocephalides felis (cat flea) (part 6 of 8)
KEGG pathway cfel01100
Organism: Ctenocephalides felis (cat flea) (Eukaryotes > Animals > Insects > other Insecta)
Genes are placed on KEGG's reference pathway by orthology. The organism may not use every step.

## Further reactions
* P1,P4-Bis(5'-adenosyl)tetraphosphate <=> ATP. P1,P4-Bis(5'-adenosyl)tetraphosphate + H2O <=> ATP + AMP (R00184, EC 3.6.1.17). Catalysed by bis(5'-nucleosidyl)-tetraphosphatase: 113370351, 113370355, 113371571.
* ATP <=> 3',5'-Cyclic AMP. ATP <=> 3',5'-Cyclic AMP + Diphosphate (R00089, EC 4.6.1.1). Catalysed by adenylate cyclase 2: 113388323, Adcy2; adenylate cyclase 3: Ac3, 113373274; adenylate cyclase 5: 113368293; adenylate cyclase 10: 113367186, 113367188.
* 3',5'-Cyclic AMP <=> AMP. 3',5'-Cyclic AMP + H2O <=> AMP (R00191, EC 3.1.4.17, 3.1.4.53). Catalysed by cAMP-specific phosphodiesterase 4: 113378027; dual 3',5'-cyclic-AMP and -GMP phosphodiesterase 11: Pde11; calcium/calmodulin-dependent 3',5'-cyclic nucleotide phosphodiesterase: 113373901, 113373903; cAMP and cAMP-inhibited cGMP 3',5'-cyclic phosphodiesterase 10: 113379236.
* dATP <=> dADP. dATP + Pyruvate <=> dADP + Phosphoenolpyruvate (R01138, EC 2.7.1.40). Catalysed by pyruvate kinase: 113389406.
* dADP <=> dAMP. ATP + dAMP <=> ADP + dADP (R01547, EC 2.7.4.3). Catalysed by adenylate kinase: Ak2, 113382142, 113384402, 113385005; adenylate kinase: Ak6.
* dAMP <=> Deoxyadenosine. dAMP + H2O <=> Deoxyadenosine + Orthophosphate (R02088, EC 3.1.3.5, 3.1.3.89). Catalysed by 5'-nucleotidase: 113365344, 113366519, 113367299, 113367302; 5'-deoxynucleotidase: 113378008; 5'-nucleotidase: 113367847, 113376682.
* Deoxyadenosine <=> Deoxyinosine. Deoxyadenosine + H2O <=> Deoxyinosine + Ammonia (R02556, EC 3.5.4.4). Catalysed by adenosine deaminase CECR1: 113364142, 113377949, 113377982, 113388314, 113388411.
* Deoxyadenosine <=> Adenine. Deoxyadenosine + Orthophosphate <=> Adenine + 2-Deoxy-D-ribose 1-phosphate (R02557, EC 2.4.2.1). Catalysed by purine-nucleoside phosphorylase: 113375292, 113375303.
* dAMP <=> Deoxyadenosine. ATP + Deoxyadenosine <=> ADP + dAMP (R02089, EC 2.7.1.145). Catalysed by deoxynucleoside kinase: 113376318, 113377350.
* Sulfite <=> Sulfate. Sulfite + Oxygen + H2O <=> Sulfate + Hydrogen peroxide (R00533, EC 1.8.3.1). Catalysed by sulfite oxidase: 113387759, 113387760, 113388106.
* Hydrogen sulfide <=> S-Sulfanylglutathione. Hydrogen sulfide + Glutathione + Quinone <=> S-Sulfanylglutathione + Hydroquinone (R11929, EC 1.8.5.8). Catalysed by eukaryotic sulfide quinone oxidoreductase: Sqor (113372657).
* S-Sulfanylglutathione <=> Sulfite. S-Sulfanylglutathione + Oxygen + H2O <=> Glutathione + Sulfite (R08678, EC 1.13.11.18). Catalysed by sulfur dioxygenase: 113389153, 113389182.
* 1-(5'-Phosphoribosyl)-5-amino-4-imidazolecarboxamide <=> 5-Amino-4-imidazolecarboxyamide. 1-(5'-Phosphoribosyl)-5-amino-4-imidazolecarboxamide + Diphosphate <=> 5-Amino-4-imidazolecarboxyamide + 5-Phospho-alpha-D-ribose 1-diphosphate (R04378, EC 2.4.2.7). Catalysed by adenine phosphoribosyltransferase: Aprt, 113378174.
* Hypoxanthine <=> Deoxyinosine. Deoxyinosine + Orthophosphate <=> Hypoxanthine + 2-Deoxy-D-ribose 1-phosphate (R02748, EC 2.4.2.1). Catalysed by purine-nucleoside phosphorylase: 113375292, 113375303.
* IMP <=> GMP. IMP + Ammonia + NADP+ <=> GMP + NADPH + H+ (R01134, EC 1.7.1.7). Catalysed by GMP reductase: 113370439.
* Dimethylallyl diphosphate <=> tRNA containing 6-isopentenyladenosine. Dimethylallyl diphosphate + tRNA adenine <=> Diphosphate + tRNA containing 6-isopentenyladenosine (R01122, EC 2.5.1.75). Catalysed by tRNA dimethylallyltransferase: 113372889, 113374716.
* 3-Methyl-2-oxobutanoic acid <=> [Dihydrolipoyllysine-residue (2-methylpropanoyl)transferase] S-(2-methylpropanoyl)dihydrolipoyllysine. 3-Methyl-2-oxobutanoic acid + Enzyme N6-(lipoyl)lysine <=> [Dihydrolipoyllysine-residue (2-methylpropanoyl)transferase] S-(2-methylpropanoyl)dihydrolipoyllysine + CO2 (R01701, EC 1.2.4.4). Catalysed by 2-oxoisovalerate dehydrogenase E1 component subunit alpha: BckdhA; 2-oxoisovalerate dehydrogenase E1 component subunit beta: BckdhB.
* 2-Oxobutanoate <=> 2-(alpha-Hydroxypropyl)thiamine diphosphate. 2-Oxobutanoate + Thiamin diphosphate <=> 2-(alpha-Hydroxypropyl)thiamine diphosphate + CO2 (R10996, EC 1.2.4.4). Catalysed by 2-oxoisovalerate dehydrogenase E1 component subunit alpha: BckdhA; 2-oxoisovalerate dehydrogenase E1 component subunit beta: BckdhB.
* 2-(alpha-Hydroxypropyl)thiamine diphosphate <=> Enzyme N6-(S-propyldihydrolipoyl)lysine. 2-(alpha-Hydroxypropyl)thiamine diphosphate + Enzyme N6-(lipoyl)lysine <=> Enzyme N6-(S-propyldihydrolipoyl)lysine + Thiamin diphosphate (R10997, EC 1.2.4.4). Catalysed by 2-oxoisovalerate dehydrogenase E1 component subunit alpha: BckdhA; 2-oxoisovalerate dehydrogenase E1 component subunit beta: BckdhB.
* (S)-3-Methyl-2-oxopentanoic acid <=> [Dihydrolipoyllysine-residue (2-methylpropanoyl)transferase] S-(2-methylbutanoyl)dihydrolipoyllysine. (S)-3-Methyl-2-oxopentanoic acid + Enzyme N6-(lipoyl)lysine <=> [Dihydrolipoyllysine-residue (2-methylpropanoyl)transferase] S-(2-methylbutanoyl)dihydrolipoyllysine + CO2 (R04225, EC 1.2.4.4). Catalysed by 2-oxoisovalerate dehydrogenase E1 component subunit alpha: BckdhA; 2-oxoisovalerate dehydrogenase E1 component subunit beta: BckdhB.
* (S)-2-Methylbutanoyl-CoA <=> [Dihydrolipoyllysine-residue (2-methylpropanoyl)transferase] S-(2-methylbutanoyl)dihydrolipoyllysine. (S)-2-Methylbutanoyl-CoA + Enzyme N6-(dihydrolipoyl)lysine <=> CoA + [Dihydrolipoyllysine-residue (2-methylpropanoyl)transferase] S-(2-methylbutanoyl)dihydrolipoyllysine (R03174, EC 2.3.1.168). Catalysed by 2-oxoisovalerate dehydrogenase E2 component (dihydrolipoyl transacylase): 113374592, 113378731.
* D-Fructose <=> D-Fructose 6-phosphate. ATP + D-Fructose <=> ADP + D-Fructose 6-phosphate (R00760, EC 2.7.1.1). Catalysed by hexokinase: 113372386, 113372387.
* D-Fructose <=> D-Fructose 1-phosphate. ATP + D-Fructose <=> ADP + D-Fructose 1-phosphate (R00866, EC 2.7.1.3). Catalysed by ketohexokinase: 113376470.
* D-Fructose 1-phosphate <=> Glycerone phosphate. D-Fructose 1-phosphate <=> Glycerone phosphate + D-Glyceraldehyde (R02568, EC 4.1.2.13). Catalysed by fructose-bisphosphate aldolase, class I: Ald1.
* beta-D-Glucose <=> beta-D-Glucose 6-phosphate. ATP + beta-D-Glucose <=> ADP + beta-D-Glucose 6-phosphate (R01600, EC 2.7.1.1). Catalysed by hexokinase: 113372386, 113372387.
* CMP <=> Cytidine. CMP + H2O <=> Cytidine + Orthophosphate (R00511, EC 3.1.3.5, 3.1.3.91). Catalysed by 5'-nucleotidase: 113365344, 113366519, 113367299, 113367302; 5'-nucleotidase: 113367847, 113376682; 7-methylguanosine nucleotidase: 113367243, 113384934, 113386792.
* Cytidine <=> Uridine. Cytidine + H2O <=> Uridine + Ammonia (R01878, EC 3.5.4.5). Catalysed by cytidine deaminase: 113378832.
* Uracil <=> Pseudouridine 5'-phosphate. Uracil + D-Ribose 5-phosphate <=> Pseudouridine 5'-phosphate + H2O (R01055, EC 4.2.1.70). Catalysed by pseudouridylate synthase / pseudouridine kinase: 113369876.
* CMP <=> Cytidine. ATP + Cytidine <=> ADP + CMP (R00513, EC 2.7.1.48). Catalysed by uridine kinase: 113374638, 113377694, 113387541, 113387542.
* CMP <=> Cytidine. UTP + Cytidine <=> UDP + CMP (R00516). Catalysed by uridine kinase: 113374638, 113377694, 113387541, 113387542.
* CMP <=> Cytidine. GTP + Cytidine <=> GDP + CMP (R00517, EC 2.7.1.48). Catalysed by uridine kinase: 113374638, 113377694, 113387541, 113387542.
* CMP <=> Cytidine. dATP + Cytidine <=> dADP + CMP (R01548). Catalysed by uridine kinase: 113374638, 113377694, 113387541, 113387542.
* CMP <=> Cytidine. dGTP + Cytidine <=> dGDP + CMP (R02091). Catalysed by uridine kinase: 113374638, 113377694, 113387541, 113387542.
* CMP <=> Cytidine. dCTP + Cytidine <=> dCDP + CMP (R02371). Catalysed by uridine kinase: 113374638, 113377694, 113387541, 113387542.
* CMP <=> Cytidine. dUTP + Cytidine <=> dUDP + CMP (R02372). Catalysed by uridine kinase: 113374638, 113377694, 113387541, 113387542.
* CDP <=> CMP. ATP + CMP <=> ADP + CDP (R00512, EC 2.7.4.14). Catalysed by UMP-CMP kinase: 113372847, 113386153.
* dUDP <=> dUMP. ATP + dUMP <=> ADP + dUDP (R02098, EC 2.7.4.9). Catalysed by dTMP kinase: 113384452, 113385920.
* dUMP <=> dCMP. dCMP + H2O <=> dUMP + Ammonia (R01663, EC 3.5.4.12). Catalysed by dCMP deaminase: 113370573.
* D-Proline <=> 1-Pyrroline-2-carboxylate. D-Proline + Oxygen <=> 1-Pyrroline-2-carboxylate + Hydrogen peroxide (R02894, EC 1.4.3.3). Catalysed by D-amino-acid oxidase: Daao2.
* L-Serine <=> L-Cysteine. L-Serine + Hydrogen sulfide <=> L-Cysteine + H2O (R00891, EC 4.2.1.22). Catalysed by cystathionine beta-synthase: 113374099.
* L-Serine <=> 5,10-Methylenetetrahydromethanopterin. L-Serine + 5,6,7,8-Tetrahydromethanopterin <=> 5,10-Methylenetetrahydromethanopterin + Glycine + H2O (R09099, EC 2.1.2.1). Catalysed by glycine hydroxymethyltransferase: Shmt.
* UDP-N-acetyl-alpha-D-glucosamine <=> Chitin. UDP-N-acetyl-alpha-D-glucosamine + Chitin <=> UDP + Chitin (R02335, EC 2.4.1.16). Catalysed by chitin synthase: 113372656, 113373339, 113373343.
* Chitin <=> N-Acetyl-D-glucosamine. Chitin + H2O <=> N-Acetyl-D-glucosamine + Chitin (R01206, EC 3.2.1.14). Catalysed by chitinase: Cht7 (113372153), 113374648, 113375429, 113376030, 113377763, 113378496, 113382487, 113382632, 113386266, 113386486, 113386488.
* Chitin <=> Chitobiose. Chitin + H2O <=> Chitobiose + Chitin (R02334, EC 3.2.1.14). Catalysed by chitinase: Cht7, 113374648, 113375429, 113376030, 113377763, 113378496, 113382487, 113382632, 113386266, 113386486, 113386488.
* Chitobiose <=> N-Acetyl-D-glucosamine. Chitobiose + H2O <=> 2 N-Acetyl-D-glucosamine (R00022, EC 3.2.1.52). Catalysed by hexosaminidase: 113366169, 113366180, 113366879.
* Uroporphyrinogen I <=> Coproporphyrinogen I. Uroporphyrinogen I <=> Coproporphyrinogen I + 4 CO2 (R04972, EC 4.1.1.37). Catalysed by uroporphyrinogen decarboxylase: Urod.
* Heme <=> Cytochrome c. Cytochrome c <=> Apocytochrome c + Heme (R02480, EC 4.4.1.17). Catalysed by cytochrome c heme-lyase: Cchl (113369955).
* Heme <=> Heme O. Heme + H2O + trans,trans-Farnesyl diphosphate <=> Heme O + Diphosphate (R07411, EC 2.5.1.141). Catalysed by heme o synthase: Cox10 (113363596).
* Heme O <=> Heme A. Heme O + H2O + 2 Acceptor <=> Heme A + 2 Reduced acceptor (R07412, EC 1.17.99.9). Catalysed by heme a synthase: 113376884.
* L-Proline <=> Hydroxyproline. L-Proline + 2-Oxoglutarate + Oxygen <=> Hydroxyproline + Succinate + CO2 (R01252, EC 1.14.11.2). Catalysed by prolyl 4-hydroxylase: 113389126, 113389127.
* Hydroxyproline <=> L-1-Pyrroline-3-hydroxy-5-carboxylate. Hydroxyproline + NAD+ <=> L-1-Pyrroline-3-hydroxy-5-carboxylate + NADH + H+ (R03291, EC 1.5.1.2). Catalysed by pyrroline-5-carboxylate reductase: 113372801, 113372900, 113384568, 113384689.
* Hydroxyproline <=> L-1-Pyrroline-3-hydroxy-5-carboxylate. Hydroxyproline + NADP+ <=> L-1-Pyrroline-3-hydroxy-5-carboxylate + NADPH + H+ (R03293, EC 1.5.1.2). Catalysed by pyrroline-5-carboxylate reductase: 113372801, 113372900, 113384568, 113384689.
* alpha-D-Ribose 1-phosphate <=> D-Ribose 5-phosphate (R01057, EC 5.4.2.2). Catalysed by phosphoglucomutase: Pgm1, Pgm2a.
* UMP <=> Uridine. UMP + H2O <=> Uridine + Orthophosphate (R00963, EC 3.1.3.5). Catalysed by 5'-nucleotidase: 113365344, 113366519, 113367299, 113367302; 5'-nucleotidase: 113367847, 113376682.
* UMP <=> Uridine. UTP + Uridine <=> UDP + UMP (R00967). Catalysed by uridine kinase: 113374638, 113377694, 113387541, 113387542.
* UMP <=> Uridine. GTP + Uridine <=> GDP + UMP (R00968, EC 2.7.1.48). Catalysed by uridine kinase: 113374638, 113377694, 113387541, 113387542.
* UMP <=> Uridine. ITP + Uridine <=> IDP + UMP (R00970). Catalysed by uridine kinase: 113374638, 113377694, 113387541, 113387542.
* UMP <=> Uridine. dGTP + Uridine <=> dGDP + UMP (R01880). Catalysed by uridine kinase: 113374638, 113377694, 113387541, 113387542.
* UMP <=> Uridine. dTTP + Uridine <=> dTDP + UMP (R02097). Catalysed by uridine kinase: 113374638, 113377694, 113387541, 113387542.
* UMP <=> Uridine. dCTP + Uridine <=> dCDP + UMP (R02327). Catalysed by uridine kinase: 113374638, 113377694, 113387541, 113387542.
* UMP <=> Uridine. dUTP + Uridine <=> dUDP + UMP (R02332). Catalysed by uridine kinase: 113374638, 113377694, 113387541, 113387542.
* Riboflavin <=> FMN. FMN + H2O <=> Riboflavin + Orthophosphate (R00548, EC 3.1.3.2). Catalysed by low molecular weight phosphotyrosine protein phosphatase: 113371643; lysosomal acid phosphatase: 113377051.
* Thiamin diphosphate <=> Thiamin triphosphate. Thiamin diphosphate + ADP <=> Thiamin triphosphate + AMP (R11319, EC 2.7.4.3). Catalysed by adenylate kinase: Ak2, 113382142, 113384402, 113385005.
* 1-Phosphatidyl-D-myo-inositol <=> Inositol 1-phosphate. 1-Phosphatidyl-D-myo-inositol + H2O <=> Inositol 1-phosphate + 1,2-Diacyl-sn-glycerol (R03332, EC 3.1.4.11). Catalysed by phosphatidylinositol phospholipase C, gamma-1: 113362973, 113362975; phosphatidylinositol phospholipase C, beta: 113366054, norpA.
* Inositol 1-phosphate <=> myo-Inositol. Inositol 1-phosphate + H2O <=> myo-Inositol + Orthophosphate (R01185, EC 3.1.3.25). Catalysed by myo-inositol-1(or 4)-monophosphatase: 113376572.
* myo-Inositol + CDP-diacylglycerol <=> 1-Phosphatidyl-D-myo-inositol. CDP-diacylglycerol + myo-Inositol <=> CMP + 1-Phosphatidyl-D-myo-inositol (R01802, EC 2.7.8.11). Catalysed by CDP-diacylglycerol--inositol 3-phosphatidyltransferase: 113387834, 113387846, 113388124.
* 1-Phosphatidyl-D-myo-inositol <=> 1-Phosphatidyl-1D-myo-inositol 3-phosphate. ATP + 1-Phosphatidyl-D-myo-inositol <=> ADP + 1-Phosphatidyl-1D-myo-inositol 3-phosphate (R03362, EC 2.7.1.137, 2.7.1.154). Catalysed by phosphatidylinositol 3-kinase: Pi3K59F (113364177); phosphatidylinositol-4-phosphate 3-kinase: Pi3K68D (113369759).
* 1-Phosphatidyl-D-myo-inositol <=> 1-Phosphatidyl-1D-myo-inositol 4-phosphate. 1-Phosphatidyl-1D-myo-inositol 4-phosphate + H2O <=> 1-Phosphatidyl-D-myo-inositol + Orthophosphate (R11680, EC 3.1.3.-). Catalysed by phosphatidylinositol 4-phosphatase: 113370121, 113370827; phosphatidylinositol 4-phosphatase: sp3 (113378801).
* 1-Phosphatidyl-1D-myo-inositol 4-phosphate <=> 1-Phosphatidyl-D-myo-inositol 4,5-bisphosphate. 1-Phosphatidyl-D-myo-inositol 4,5-bisphosphate + H2O <=> 1-Phosphatidyl-1D-myo-inositol 4-phosphate + Orthophosphate (R04404, EC 3.1.3.36). Catalysed by inositol polyphosphate 5-phosphatase INPP5B/F: 113372776, 113380249; inositol polyphosphate 5-phosphatase INPP5E: INPP5E (113372594); synaptojanin: 113376271, 113376272.
* 1-Phosphatidyl-1D-myo-inositol 4-phosphate <=> 1-Phosphatidyl-1D-myo-inositol 3,4-bisphosphate. ATP + 1-Phosphatidyl-1D-myo-inositol 4-phosphate <=> ADP + 1-Phosphatidyl-1D-myo-inositol 3,4-bisphosphate (R05795, EC 2.7.1.154). Catalysed by phosphatidylinositol-4-phosphate 3-kinase: Pi3K68D.
* (GlcN)1 (Ino(acyl)-P)1 (Man)3 (EtN)1 (P)1 <=> (GlcN)1 (Ino(acyl)-P)1 (Man)4 (EtN)1 (P)1. Dolichyl phosphate D-mannose + G00149 <=> Dolichyl phosphate + G00140 (R07129, EC 2.4.1.-). Catalysed by GPI mannosyltransferase 4: 113386274.
* 2-Polyprenyl-6-methoxy-1,4-benzoquinone <=> 2-Polyprenyl-3-methyl-6-methoxy-1,4-benzoquinone. 2-Polyprenyl-6-methoxy-1,4-benzoquinone + S-Adenosyl-L-methionine <=> 2-Polyprenyl-3-methyl-6-methoxy-1,4-benzoquinone + S-Adenosyl-L-homocysteine (R08774). Catalysed by 2-methoxy-6-polyprenyl-1,4-benzoquinol methylase: Coq5.
* 2-Polyprenyl-3-methyl-6-methoxy-1,4-benzoquinone <=> 2-Polyprenyl-3-methyl-5-hydroxy-6-methoxy-1,4-benzoquinone. 2-Polyprenyl-3-methyl-6-methoxy-1,4-benzoquinone + Reduced acceptor + Oxygen <=> 2-Polyprenyl-3-methyl-5-hydroxy-6-methoxy-1,4-benzoquinone + Acceptor + H2O (R08775, EC 1.14.13.-). Catalysed by 3-demethoxyubiquinol 3-hydroxylase: Coq7.
* L-Homocysteine <=> L-Methionine. S-Methyl-L-methionine + L-Homocysteine <=> 2 L-Methionine (R11063, EC 2.1.1.10). Catalysed by homocysteine S-methyltransferase: 113366063, 113367448, 113367449, 113367462, 113367464, 113367465.
* alpha,alpha-Trehalose <=> D-Glucose. alpha,alpha-Trehalose + H2O <=> 2 D-Glucose (R00010, EC 3.2.1.28). Catalysed by alpha,alpha-trehalase: 113370165, 113370382.
* UDP-glucose <=> alpha,alpha'-Trehalose 6-phosphate. UDP-glucose + alpha-D-Glucose 6-phosphate <=> UDP + alpha,alpha'-Trehalose 6-phosphate (R02737, EC 2.4.1.15). Catalysed by trehalose 6-phosphate synthase/phosphatase: 113368388, 113368390.
* alpha,alpha'-Trehalose 6-phosphate <=> alpha,alpha-Trehalose. alpha,alpha'-Trehalose 6-phosphate + H2O <=> alpha,alpha-Trehalose + Orthophosphate (R02778, EC 3.1.3.12). Catalysed by trehalose 6-phosphate synthase/phosphatase: 113368388, 113368390.
* UDP-glucuronate <=> D-Glucuronate. UDP-glucuronate + H2O <=> UDP + D-Glucuronate (R08615, EC 2.4.1.17). Catalysed by glucuronosyltransferase: 113363297, 113385801.
* D-Glucuronolactone <=> D-Glucarate. D-Glucuronolactone + NAD+ + 2 H2O <=> D-Glucarate + NADH + H+ (R02957, EC 1.2.1.3). Catalysed by aldehyde dehydrogenase (NAD+): 113365506, 113374098; aldehyde dehydrogenase family 7 member A1: Aldh7A1.
* L-Arabitol <=> L-Arabinose. L-Arabitol + NAD+ <=> L-Arabinose + NADH + H+ (R01758, EC 1.1.1.21). Catalysed by aldehyde reductase: 113373961, 113373964, 113373968, 113374096, 113384448, 113385182, 113386366, 113386367, 113386943.
* L-Arabitol <=> L-Arabinose. L-Arabitol + NADP+ <=> L-Arabinose + NADPH + H+ (R01759, EC 1.1.1.21). Catalysed by aldehyde reductase: 113373961, 113373964, 113373968, 113374096, 113384448, 113385182, 113386366, 113386367, 113386943.
* (GlcNAc)3 (Man)3 (Asn)1 <=> (GlcNAc)3 (LFuc)1 (Man)3 (Asn)1. GDP-L-fucose + G00014 <=> GDP + G10770 (R09319, EC 2.4.1.68). Catalysed by glycoprotein 6-alpha-L-fucosyltransferase: 113384967, 113385073.
* (Gal)1 (GlcNAc)3 (LFuc)1 (Man)3 (Asn)1 <=> (Gal)1 (GlcNAc)2 (LFuc)1 (Man)3 (Asn)1. G13057 + H2O <=> N-Acetyl-D-glucosamine + G13058 (R09323, EC 3.2.1.52). Catalysed by hexosaminidase: 113375261.
* (GlcNAc)3 (LFuc)1 (Man)3 (Asn)1 <=> (GlcNAc)3 (LFuc)2 (Man)3. GDP-L-fucose + G10770 <=> GDP + G05477 (R11318, EC 2.4.1.214). Catalysed by glycoprotein 3-alpha-L-fucosyltransferase: FucTA (113378576), 113378623.
* (GlcNAc)4 (Man)3 (Xyl)1 (Asn)1 <=> (GlcNAc)4 (LFuc)1 (Man)3 (Xyl)1 (Asn)1. GDP-L-fucose + G00179 <=> GDP + G13056 (R09318, EC 2.4.1.214). Catalysed by glycoprotein 3-alpha-L-fucosyltransferase: FucTA, 113378623.
* Indole-3-acetaldehyde <=> Indole-3-acetate. Indole-3-acetaldehyde + NAD+ + H2O <=> Indole-3-acetate + NADH + H+ (R02678, EC 1.2.1.3). Catalysed by aldehyde dehydrogenase (NAD+): 113365506, 113374098; aldehyde dehydrogenase family 7 member A1: Aldh7A1.
* 3,4-Dihydroxy-L-phenylalanine <=> 3,4-Dihydroxyphenylacetaldehyde. 3,4-Dihydroxy-L-phenylalanine + Oxygen + H2O <=> 3,4-Dihydroxyphenylacetaldehyde + CO2 + Ammonia + Hydrogen peroxide (R11916, EC 4.1.1.107). Catalysed by 3,4-dihydroxyphenylacetaldehyde synthase: 113372214.
* 3,4-Dihydroxyphenylacetaldehyde <=> 3,4-Dihydroxyphenylacetate. 3,4-Dihydroxyphenylacetaldehyde + NAD+ + H2O <=> 3,4-Dihydroxyphenylacetate + NADH + H+ (R03300, EC 1.2.1.5). Catalysed by aldehyde dehydrogenase (NAD(P)+): Aldh-III.
* 3,4-Dihydroxyphenylacetaldehyde <=> 3,4-Dihydroxyphenylacetate. 3,4-Dihydroxyphenylacetaldehyde + NADP+ + H2O <=> 3,4-Dihydroxyphenylacetate + NADPH + H+ (R03302, EC 1.2.1.5). Catalysed by aldehyde dehydrogenase (NAD(P)+): Aldh-III.
* Formylanthranilate <=> Anthranilate. Formylanthranilate + H2O <=> Formate + Anthranilate (R00988, EC 3.5.1.9). Catalysed by arylformamidase: 113371315.
* L-Kynurenine <=> 4-(2-Aminophenyl)-2,4-dioxobutanoate. L-Kynurenine + 2-Oxoglutarate <=> 4-(2-Aminophenyl)-2,4-dioxobutanoate + L-Glutamate (R01956, EC 2.6.1.7). Catalysed by kynurenine---oxoglutarate transaminase / cysteine-S-conjugate beta-lyase / glutamine---phenylpyruvate transaminase: 113366085, 113366134.
* Nicotinate D-ribonucleotide <=> Nicotinate. Nicotinate D-ribonucleotide + Diphosphate + ADP + Orthophosphate <=> Nicotinate + 5-Phospho-alpha-D-ribose 1-diphosphate + ATP + H2O + H+ (R01724, EC 6.3.4.21). Catalysed by nicotinate phosphoribosyltransferase: 113369399, Naprt (113380543), 113382575.
* Nicotinate D-ribonucleotide <=> Nicotinate D-ribonucleoside. Nicotinate D-ribonucleotide + H2O <=> Nicotinate D-ribonucleoside + Orthophosphate (R03346, EC 3.1.3.5). Catalysed by 5'-nucleotidase: 113365344, 113366519, 113367299, 113367302; 5'-nucleotidase: 113367847, 113376682.
* Nicotinate D-ribonucleoside <=> Nicotinate. Nicotinate D-ribonucleoside + Orthophosphate <=> Nicotinate + alpha-D-Ribose 1-phosphate + H+ (R02295, EC 2.4.2.1). Catalysed by purine-nucleoside phosphorylase: 113375292, 113375303.
* NAD+ <=> Nicotinamide. NAD+ + H2O <=> Nicotinamide + ADP-ribose (R00102, EC 3.2.2.6). Catalysed by NAD(+) hydrolase SARM1: Sarm (113363337).
* NAD+ <=> NADP+. ATP + NAD+ <=> ADP + NADP+ (R00104, EC 2.7.1.23). Catalysed by NAD+ kinase: 113372247, 113372756, 113378329.
* NAD+ <=> Nicotinamide. NAD+ + Histone N6-acetyl-L-lysine + H2O <=> Nicotinamide + Histone-L-lysine + O-Acetyl-ADP-ribose + H+ (R10633, EC 2.3.1.286). Catalysed by NAD-dependent protein deacetylase sirtuin 2: Sirt2 (113377638); NAD-dependent protein deacetylase/lipoamidase sirtuin 4: Sirt4 (113370605); NAD-dependent protein deacetylase sirtuin 6: 113367508, 113367512.
* NAD+ <=> Nicotinamide. NAD+ + Protein N6-acetyl-L-lysine + H2O <=> Nicotinamide + Protein lysine + O-Acetyl-ADP-ribose + H+ (R10634, EC 2.3.1.286). Catalysed by NAD-dependent protein deacetylase sirtuin 2: Sirt2; NAD-dependent protein deacetylase/lipoamidase sirtuin 4: Sirt4; NAD-dependent protein deacetylase sirtuin 6: 113367508, 113367512.
* NAD+ <=> NADP+. NADPH + NAD+ + H+ <=> NADP+ + NADH + H+ (R13176, EC 7.1.1.1). Catalysed by proton-translocating NAD(P)+ transhydrogenase: 113370110, 113370897.
* dGDP <=> dGTP. dGTP + Pyruvate <=> dGDP + Phosphoenolpyruvate (R01858, EC 2.7.1.40). Catalysed by pyruvate kinase: 113389406.
* dGDP <=> dGMP. ATP + dGMP <=> ADP + dGDP (R02090, EC 2.7.4.8). Catalysed by guanylate kinase: 113376991.
* dCDP <=> dCMP. ATP + dCMP <=> ADP + dCDP (R01665, EC 2.7.4.14). Catalysed by UMP-CMP kinase: 113372847, 113386153.
* Links Enzyme N6-(lipoyl)lysine + 4-Methyl-2-oxopentanoate and [Dihydrolipoyllysine-residue (2-methylpropanoyl)transferase] S-(3-methylbutanoyl)dihydrolipoyllysine. 4-Methyl-2-oxopentanoate + Enzyme N6-(lipoyl)lysine <=> [Dihydrolipoyllysine-residue (2-methylpropanoyl)transferase] S-(3-methylbutanoyl)dihydrolipoyllysine + CO2 (R01702, EC 1.2.4.4). Catalysed by 2-oxoisovalerate dehydrogenase E1 component subunit alpha: BckdhA; 2-oxoisovalerate dehydrogenase E1 component subunit beta: BckdhB.
* L-Arginine <=> N(omega)-Hydroxyarginine. L-Arginine + Oxygen + NADPH + H+ <=> N(omega)-Hydroxyarginine + NADP+ + H2O (R00558, EC 1.14.13.39). Catalysed by nitric-oxide synthase, brain: 113366989.
* N(omega)-Hydroxyarginine <=> Nitric oxide. NADPH + 2 N(omega)-Hydroxyarginine + 2 Oxygen + H+ <=> NADP+ + 2 Nitric oxide + 2 L-Citrulline + 2 H2O (R00111, EC 1.14.13.39). Catalysed by nitric-oxide synthase, brain: 113366989.
* 4-Aminobutanoate <=> Homocarnosine. Homocarnosine + H2O <=> 4-Aminobutanoate + L-Histidine (R01992, EC 3.4.13.18). Catalysed by cytosolic nonspecific dipeptidase: Cndp2.
* D-Arginine <=> 5-Guanidino-2-oxopentanoate. D-Arginine + H2O + Oxygen <=> 5-Guanidino-2-oxopentanoate + Ammonia + Hydrogen peroxide (R02923, EC 1.4.3.3). Catalysed by D-amino-acid oxidase: Daao2.
* L-Citrulline <=> L-Arginine. 2 L-Arginine + 4 Oxygen + 3 NADPH + 3 H+ <=> 2 Nitric oxide + 2 L-Citrulline + 3 NADP+ + 4 H2O (R00557, EC 1.14.13.39). Catalysed by nitric-oxide synthase, brain: 113366989.
* Pyridoxal phosphate <=> Pyridoxamine phosphate. Pyridoxamine phosphate + H2O + Oxygen <=> Pyridoxal phosphate + Ammonia + Hydrogen peroxide (R00277, EC 1.4.3.5). Catalysed by pyridoxamine 5'-phosphate oxidase: 113372582.
* Pyridoxamine phosphate <=> Pyridoxamine. ATP + Pyridoxamine <=> ADP + Pyridoxamine phosphate (R02493, EC 2.7.1.35). Catalysed by pyridoxine kinase: 113369912.
* Pyridoxamine phosphate <=> Pyridoxamine. Pyridoxamine + Orthophosphate <=> Pyridoxamine phosphate + H2O (R02494, EC 3.1.3.74). Catalysed by pyridoxal phosphate phosphatase PHOSPHO2: 113367831.
* D-Glucono-1,5-lactone <=> D-Glucose. D-Glucose + Quinone <=> D-Glucono-1,5-lactone + Hydroquinone (R00305, EC 1.1.5.9). Catalysed by glucose 1-dehydrogenase (FAD, quinone): Gld (113377589).
* Androstenedione <=> 5alpha-Androstane-3,17-dione. 5alpha-Androstane-3,17-dione + NADP+ <=> Androstenedione + NADPH + H+ (R10242, EC 1.3.1.22). Catalysed by 3-oxo-5-alpha-steroid 4-dehydrogenase 3 / polyprenol reductase: 113369978, 113370047.
* Androsterone <=> Androsterone glucuronide. Androsterone + UDP-glucuronate <=> Androsterone glucuronide + UDP (R02478, EC 2.4.1.17). Catalysed by glucuronosyltransferase: 113363297, 113385801.
* Estrone <=> Estradiol-17beta. Estradiol-17beta + NAD+ <=> Estrone + NADH + H+ (R02352, EC 1.1.1.62). Catalysed by 17beta-estradiol 17-dehydrogenase / very-long-chain 3-oxoacyl-CoA reductase: 113385455, 113385893; 17beta-estradiol 17-dehydrogenase / 3alpha(17beta)-hydroxysteroid dehydrogenase (NAD+) / 3-oxoacyl-[acyl-carrier protein] reductase alpha subunit: 113387802.
* Estriol <=> 16alpha-Hydroxyestrone. Estriol + NAD+ <=> 16alpha-Hydroxyestrone + NADH + H+ (R04681, EC 1.1.1.62). Catalysed by 17beta-estradiol 17-dehydrogenase / very-long-chain 3-oxoacyl-CoA reductase: 113385455, 113385893; 17beta-estradiol 17-dehydrogenase / 3alpha(17beta)-hydroxysteroid dehydrogenase (NAD+) / 3-oxoacyl-[acyl-carrier protein] reductase alpha subunit: 113387802.
* Estriol <=> 16alpha-Hydroxyestrone. Estriol + NADP+ <=> 16alpha-Hydroxyestrone + NADPH + H+ (R04682, EC 1.1.1.62). Catalysed by 17beta-estradiol 17-dehydrogenase / very-long-chain 3-oxoacyl-CoA reductase: 113385455, 113385893; 17beta-estradiol 17-dehydrogenase / 3alpha(17beta)-hydroxysteroid dehydrogenase (NAD+) / 3-oxoacyl-[acyl-carrier protein] reductase alpha subunit: 113387802.
* Estrone <=> Estradiol-17beta. Estradiol-17beta + NADP+ <=> Estrone + NADPH + H+ (R02353, EC 1.1.1.62). Catalysed by 17beta-estradiol 17-dehydrogenase / very-long-chain 3-oxoacyl-CoA reductase: 113385455, 113385893; 17beta-estradiol 17-dehydrogenase / 3alpha(17beta)-hydroxysteroid dehydrogenase (NAD+) / 3-oxoacyl-[acyl-carrier protein] reductase alpha subunit: 113387802.
* Thymidine <=> dTMP. ATP + Thymidine <=> ADP + dTMP (R01567, EC 2.7.1.145). Catalysed by deoxynucleoside kinase: 113376318, 113377350.
* Thymidine <=> dTMP. dTMP + H2O <=> Thymidine + Orthophosphate (R01569, EC 3.1.3.5, 3.1.3.89). Catalysed by 5'-nucleotidase: 113365344, 113366519, 113367299, 113367302; 5'-deoxynucleotidase: 113378008; 5'-nucleotidase: 113367847, 113376682.
* Biotin <=> Biotinyl-5'-AMP. ATP + Biotin <=> Diphosphate + Biotinyl-5'-AMP (R01074, EC 6.3.4.10, 6.3.4.11, 6.3.4.15, 6.3.4.9). Catalysed by biotin---protein ligase: 113383669.
* Biotinyl-5'-AMP <=> Holo-[carboxylase]. Biotinyl-5'-AMP + Apo-[carboxylase] <=> AMP + Holo-[carboxylase] (R05145, EC 6.3.4.10, 6.3.4.11, 6.3.4.15, 6.3.4.9). Catalysed by biotin---protein ligase: 113383669.
* HCO3- <=> CO2. HCO3- + H+ <=> CO2 + H2O (R10092, EC 4.2.1.1). Catalysed by carbonic anhydrase: 113375166, CAH1 (113378114), 113380578; carbonic anhydrase: CAHbeta (113369796).
* Starch <=> Dextrin. Starch <=> Dextrin + Maltose (R02112, EC 3.2.1.1). Catalysed by alpha-amylase: 113363528, 113363529, 113382484.
* Maltodextrin <=> Maltose. Maltodextrin + H2O <=> Maltose (R11262, EC 3.2.1.1). Catalysed by alpha-amylase: 113363528, 113363529, 113382484.
* S-Adenosyl-L-homocysteine <=> S-Adenosyl-L-methionine. S-Adenosyl-L-methionine + Glycine <=> S-Adenosyl-L-homocysteine + Sarcosine (R00367, EC 2.1.1.20). Catalysed by glycine N-methyltransferase: 113384692, 113384693, 113385227.
* 6-Pyruvoyltetrahydropterin <=> 6-Lactoyl-5,6,7,8-tetrahydropterin. 6-Lactoyl-5,6,7,8-tetrahydropterin + NADP+ <=> 6-Pyruvoyltetrahydropterin + NADPH + H+ (R04285, EC 1.1.1.21). Catalysed by aldehyde reductase: 113373961, 113373964, 113373968, 113374096, 113384448, 113385182, 113386366, 113386367, 113386943.
* Tetrahydrobiopterin <=> Dihydrobiopterin. Dihydrobiopterin + NADH + H+ <=> Tetrahydrobiopterin + NAD+ (R01793, EC 1.5.1.34). Catalysed by dihydropteridine reductase: 113367035, 113368365, 113372084.
* Tetrahydrobiopterin <=> Dihydrobiopterin. Dihydrobiopterin + NADPH + H+ <=> Tetrahydrobiopterin + NADP+ (R01794, EC 1.5.1.34). Catalysed by dihydropteridine reductase: 113367035, 113368365, 113372084.
* Tetrahydrobiopterin <=> 4a-Hydroxytetrahydrobiopterin. L-Phenylalanine + Tetrahydrobiopterin + Oxygen <=> L-Tyrosine + 4a-Hydroxytetrahydrobiopterin (R07211, EC 1.14.16.1). Catalysed by phenylalanine-4-hydroxylase: 113368487, 113380850.
* 4a-Hydroxytetrahydrobiopterin <=> Dihydrobiopterin. 4a-Hydroxytetrahydrobiopterin <=> Dihydrobiopterin + H2O (R04734, EC 4.2.1.96). Catalysed by 4a-hydroxytetrahydrobiopterin dehydratase: Pcd (113385166).
* Tetrahydrobiopterin <=> 4a-Hydroxytetrahydrobiopterin. L-Tyrosine + Tetrahydrobiopterin + Oxygen <=> 3,4-Dihydroxy-L-phenylalanine + 4a-Hydroxytetrahydrobiopterin (R07212, EC 1.14.16.2). Catalysed by tyrosine 3-monooxygenase: ple.
* Tetrahydrobiopterin <=> 4a-Hydroxytetrahydrobiopterin. L-Tryptophan + Tetrahydrobiopterin + Oxygen <=> 5-Hydroxy-L-tryptophan + 4a-Hydroxytetrahydrobiopterin (R07213, EC 1.14.16.4). Catalysed by tryptophan 5-monooxygenase: Trhn.
* Tetrahydrobiopterin <=> 6-(1'-Hydroxy-2'-oxopropyl)-tetrahydropterin. Tetrahydrobiopterin + NADP+ <=> 6-(1'-Hydroxy-2'-oxopropyl)-tetrahydropterin + NADPH + H+ (R11764, EC 1.1.1.21). Catalysed by aldehyde reductase: 113373961, 113373964, 113373968, 113374096, 113384448, 113385182, 113386366, 113386367, 113386943.
* Tetrahydrobiopterin <=> 7,8-Dihydrobiopterin. Tetrahydrobiopterin + NADP+ <=> 7,8-Dihydrobiopterin + NADPH + H+ (R11765, EC 1.5.1.3). Catalysed by dihydrofolate reductase: Dhfr.
* Very-long-chain acyl-CoA <=> Very-long-chain trans-2,3-dehydroacyl-CoA. Very-long-chain acyl-CoA + NADP+ <=> Very-long-chain trans-2,3-dehydroacyl-CoA + NADPH + H+ (R10828, EC 1.3.1.93). Catalysed by very-long-chain enoyl-CoA reductase: 113378754, 113381469.
* Sphinganine <=> Sphinganine 1-phosphate. ATP + Sphinganine <=> ADP + Sphinganine 1-phosphate (R02976, EC 2.7.1.91). Catalysed by sphingosine kinase: 113363328.
* Sphinganine 1-phosphate <=> Ethanolamine phosphate. Sphinganine 1-phosphate <=> Ethanolamine phosphate + Hexadecanal (R02464, EC 4.1.2.27). Catalysed by sphinganine-1-phosphate aldolase: 113382701, 113382886.
* Ethanolamine phosphate <=> Acetaldehyde. Ethanolamine phosphate + H2O <=> Acetaldehyde + Ammonia + Orthophosphate (R00748, EC 4.2.3.2). Catalysed by ethanolamine-phosphate phospho-lyase: 113386779.
* Sphinganine <=> Dihydroceramide. Dihydroceramide + H2O <=> Fatty acid + Sphinganine (R06518, EC 3.5.1.23). Catalysed by neutral ceramidase: CDase.
* Sphinganine <=> Sphinganine 1-phosphate. Sphinganine 1-phosphate + H2O <=> Sphinganine + Orthophosphate (R06520, EC 3.1.3.4). Catalysed by phospholipid phosphatase: 113378748.
* Phytosphingosine <=> Phytoceramide. Phytoceramide + H2O <=> Fatty acid + Phytosphingosine (R06528, EC 3.5.1.23). Catalysed by neutral ceramidase: CDase.
* N-Acylsphingosine <=> Sphingosine. Acyl-CoA + Sphingosine <=> CoA + N-Acylsphingosine (R01496, EC 2.3.1.291). Catalysed by sphingoid base N-palmitoyltransferase: 113377105.
